Gut microbiome atlas model msp_0637: Glycerolipid metabolism
Organism: Alistipes sp. Marseille-P2431 (metagenomic species pangenome msp_0637)
10 reactions.
The model file names no subsystems; reactions are grouped by the subsystem or pathway that their identifiers have in BiGG, VMH, KEGG or MetaCyc, so a group may be only a fragment of its pathway.

- NADH + H+ + D-Glyceraldehyde -> NAD + Glycerol in the cytosol. Glycerol:NAD+ oxidoreductase (EC 1.1.1.1, 1.1.1.2, 1.1.1.21, 1.1.1.72), no gene assigned.
- ATP + Glycerol -> ADP + Glycerol-3-phosphate in the cytosol. ATP:glycerol 3-phosphotransferase (EC 2.7.1.30), no gene assigned.
- Glycerol-3-phosphate + Acyl-CoA -> CoA + 1-Acyl-sn-glycerol 3-phosphate in the cytosol. acyl-CoA:sn-glycerol-3-phosphate 1-O-acyltransferase (EC 2.3.1.15), no gene assigned.
- 1-Acyl-sn-glycerol 3-phosphate + Acyl-CoA -> CoA + 1,2-diacyl-sn-glycerol 3-phosphate in the cytosol. 1-acylglycerol-3-phosphate O-acyltransferase (EC 2.3.1.51), no gene assigned.
- NADPH + H+ + D-Glyceraldehyde -> NADP + Glycerol in the cytosol. Glycerol:NADP+ oxidoreductase (EC 1.1.1.1, 1.1.1.2, 1.1.1.21, 1.1.1.72), no gene assigned.
- H2O + NAD + D-Glyceraldehyde -> NADH + 2 H+ + Glycerate in the cytosol. D-Glyceraldehyde:NAD+ oxidoreductase (EC 1.2.1.3), no gene assigned.
- Phosphatidylglycerol + Diglucosyl-diacylglycerol <-> 1,2-Diacyl-sn-glycerol + Glycerophosphoglycoglycerolipid in the cytosol. Phosphatidylglycerol:membrane-derived-oligosaccharide-D-glucose (EC 2.7.8.20), no gene assigned.
- ATP + 1,2-Diacyl-sn-glycerol -> ADP + 1,2-diacyl-sn-glycerol 3-phosphate in the cytosol. ATP:1,2-diacylglycerol 3-phosphotransferase (EC 2.7.1.107), no gene assigned.
- UDP-glucose + 1,2-Diacyl-sn-glycerol <-> UDP + Glcbeta1->3acyl2Gro in the cytosol. UDPglucose:1,2-diacylglycerol 3-D-glucosyltransferase (EC 2.4.1.157), no gene assigned.
- H2O + DGDG -> Galactose + MGDG in the cytosol. Digalactosyl-diacylglycerol galactohydrolase (EC 3.2.1.22), no gene assigned.